One subsystem of Bacillus_SEED_model (Waschina/gapseqEval), a genome-scale metabolic model of an organism or community that the file does not name: 18 reactions and 28 genes.
The model file names no subsystems; reactions are grouped by the subsystem or pathway that their identifiers have in BiGG, VMH, KEGG or MetaCyc, so a group may be only a fragment of its pathway.

1. N-Acetyl-L-aspartate amidohydrolase, EC 3.5.1.15
   H2O + N-Acetyl-L-aspartate ⇌ Acetate + L-Aspartate  (cytosol_0)
   Genes: 6666666.524380.peg.3406

2. L-Aspartic acid:oxygen oxidoreductase (deaminating), EC 1.4.3.16, 1.4.3.2
   H2O + O2 + L-Aspartate → NH3 + H2O2 + Oxaloacetate  (cytosol_0)
   Genes: 6666666.524380.peg.2996

3. L-Aspartate:2-oxoglutarate aminotransferase, EC 2.6.1.1
   2-Oxoglutarate + L-Aspartate ⇌ L-Glutamate + Oxaloacetate  (cytosol_0)
   Genes: 6666666.524380.peg.2413 or 6666666.524380.peg.1009 or 6666666.524380.peg.369 or 6666666.524380.peg.556 or 6666666.524380.peg.1018 or 6666666.524380.peg.571 or 6666666.524380.peg.1157 or 6666666.524380.peg.550

4. S 1 pyrroline 5 carboxylate NAD plus oxidoreductase, EC 1.5.1.12
   2 H2O + NAD + 1-Pyrroline-5-carboxylate ⇌ NADH + L-Glutamate + H+  (cytosol_0)
   Genes: 6666666.524380.peg.331 or 6666666.524380.peg.4050

5. L-Glutamate:NAD+ oxidoreductase (deaminating), EC 1.4.1.2, 1.4.1.3, 1.4.1.4
   H2O + NAD + L-Glutamate ⇌ NADH + NH3 + 2-Oxoglutarate + H+  (cytosol_0)
   Genes: 6666666.524380.peg.4051 or 6666666.524380.peg.2475

6. 4-Aminobutanoate:2-oxoglutarate aminotransferase, EC 2.6.1.19
   2-Oxoglutarate + GABA ⇌ L-Glutamate + 4-Oxobutanoate  (cytosol_0)
   Genes: 6666666.524380.peg.409

7. L-Glutamate:ammonia ligase (ADP-forming), EC 6.3.1.2
   ATP + NH3 + L-Glutamate → ADP + Phosphate + L-Glutamine + H+  (cytosol_0)
   Genes: 6666666.524380.peg.1873

8. L-Glutamine amidohydrolase, EC 3.5.1.2, 3.5.1.38, 6.3.5.4
   H2O + L-Glutamine → NH3 + L-Glutamate  (cytosol_0)
   Genes: 6666666.524380.peg.1601 or 6666666.524380.peg.247

9. L glutamate 1 carboxy lyase 4 aminobutanoate forming, EC 4.1.1.15
   L-Glutamate + H+ → CO2 + GABA  (cytosol_0)
   Genes: 6666666.524380.peg.1580

10. L-Glutamate:NADP+ oxidoreductase (transaminating), EC 1.4.1.13
   NADP + 2 L-Glutamate ⇌ NADPH + 2-Oxoglutarate + L-Glutamine + H+  (cytosol_0)
   Genes: 6666666.524380.peg.1988 and 6666666.524380.peg.1989

11. L glutamine D fructose 6 phosphate isomerase deaminating, EC 2.6.1.16
   L-Glutamine + D-fructose-6-phosphate → L-Glutamate + D-Glucosamine phosphate  (cytosol_0)
   Genes: unknown gene

12. L-Citrulline:L-aspartate ligase (AMP-forming), EC 6.3.4.5
   ATP + L-Aspartate + Citrulline ⇌ PPi + AMP + 2 H+ + L-Argininosuccinate  (cytosol_0)
   Genes: 6666666.524380.peg.3165

13. 2 Nomega L argininosuccinate arginine lyase fumarate forming, EC 4.3.2.1
   L-Argininosuccinate ⇌ L-Arginine + Fumarate  (cytosol_0)
   Genes: 6666666.524380.peg.3164

14. L-Aspartate ammonia-lyase, EC 3.5.1.38, 4.3.1.1
   L-Aspartate ⇌ NH3 + Fumarate  (cytosol_0)
   Genes: 6666666.524380.peg.2540

15. L-Asparagine amidohydrolase, EC 3.5.1.1, 3.5.1.38
   H2O + L-Asparagine ⇌ NH3 + L-Aspartate  (cytosol_0)
   Genes: 6666666.524380.peg.276

16. L-Alanine:glyoxylate aminotransferase, EC 2.6.1.44
   L-Alanine + Glyoxalate ⇌ Pyruvate + Glycine  (cytosol_0)
   Genes: 6666666.524380.peg.3484 and 6666666.524380.peg.3484

17. L-Alanine:NAD+ oxidoreductase (deaminating), EC 1.4.1.1
   H2O + NAD + L-Alanine ⇌ NADH + NH3 + Pyruvate + H+  (cytosol_0)
   Genes: 6666666.524380.peg.3423

18. Carbon dioxide ammonia ligase ADP forming carbamate phosphorylating, EC 6.3.4.16, 6.3.4.16-
   H2O + 2 ATP + CO2 + NH3 ⇌ 2 ADP + Phosphate + 3 H+ + Carbamoylphosphate  (cytosol_0)
   Genes: 6666666.524380.peg.3984

Subsystem: Alanine, aspartate and glutamate metabolism